One subsystem of Path2Models BMID000000140631, a genome-scale metabolic model of Blattabacterium sp. subsp. Periplaneta americana (strain BPLAN): 1 reaction and 1 gene.
The model assigns no subsystems; reactions are grouped by the KEGG pathway of their KEGG reaction, so a group may be only a fragment of its pathway. Arrows are two-way because the pipeline did not curate directions.

- glycerone phosphate <-> D-glyceraldehyde 3-phosphate in the intracellular. D-glyceraldehyde-3-phosphate aldose-ketose-isomerase (EC 5.3.1.1), encoded by BPLAN_531.

Subsystem: Inositol phosphate metabolism